One subsystem of Achromobacter xylosoxidans GCA_036035015.1 (cristalzucsd/Achromobacter_xylosoxidans), a genome-scale metabolic model of Achromobacter xylosoxidans: 13 reactions and 32 genes.
The model file names no subsystems; reactions are grouped by the subsystem or pathway that their identifiers have in BiGG, VMH, KEGG or MetaCyc, so a group may be only a fragment of its pathway.

reaction | equation | compartment | EC | gene rule | PMID
Serine O-acetyltransferase | L-Serine + Acetyl-CoA ⇌ O-Acetyl-L-serine + CoA | cytoplasm | 2.3.1.30 | G_MEC6410415__46__1 | -
Cysteine synthase | Hydrogen sulfide + O-Acetyl-L-serine → Acetate + H+ + L-Cysteine | cytoplasm | 2.5.1.47, 2.5.1.65 | G_MEC6412401__46__1 | -
Cysteine Desulfhydrase | L-Cysteine + H2O → Ammonium + Hydrogen sulfide + Pyruvate | cytoplasm | 4.4.1.28, 4.4.1.8, 4.4.1.1 | G_MEC6408599__46__1 or G_MEC6411537__46__1 or G_MEC6411613__46__1 or G_MEC6408769__46__1 | -
Cysteine transaminase | 2-Oxoglutarate + L-Cysteine → L-Glutamate + Mercaptopyruvate | cytoplasm | 2.6.1.3, 2.6.1.1 | G_MEC6408115__46__1 or G_MEC6412818__46__1 or G_MEC6413345__46__1 or G_MEC6411428__46__1 or G_MEC6411380__46__1 or G_MEC6409540__46__1 or G_MEC6410979__46__1 or G_MEC6410713__46__1 or G_MEC6410496__46__1 or G_MEC6410203__46__1 or G_MEC6410203__46__1 or G_MEC6409085__46__1 or G_MEC6408758__46__1 | -
3-mercaptopyruvate sulfurtransferase | Hydrogen cyanide + Mercaptopyruvate → Thiocyanate + H+ + Pyruvate | cytoplasm | 2.8.1.2 | G_MEC6412326__46__1 | -
Alanyl aminopeptidase (cys-gly) | Cys Gly + H2O → L-Cysteine + Glycine | cytoplasm | 3.4.11.2, 3.4.13.18, 3.4.11.23, 3.4.11.1, 3.4.13.- | G_MEC6412545__46__1 or G_MEC6412244__46__1 or G_MEC6412077__46__1 or G_MEC6411264__46__1 | -
D-cysteine desulfhydrase | D-Cysteine + H2O → Ammonium + Hydrogen sulfide + Pyruvate | cytoplasm | 4.4.1.15 | G_MEC6412477__46__1 | -
Sulfate adenyltransferase | ATP + H2O + Sulfate + GTP → Phosphate + GDP + Diphosphate + Adenosine 5'-phosphosulfate | cytoplasm | 2.7.7.4 | G_MEC6412383__46__1 and G_MEC6412382__46__1 | -
Adenylyl-sulfate kinase | ATP + Adenosine 5'-phosphosulfate → H+ + ADP + 3'-Phosphoadenylyl sulfate | cytoplasm | 2.7.1.25 | - | -
Phosphoadenylyl-sulfate reductase (thioredoxin) | 3'-Phosphoadenylyl sulfate + Reduced thioredoxin → 2 H+ + Sulfite + Oxidized thioredoxin + Adenosine 3',5'-bisphosphate | cytoplasm | 1.8.4.8 | (G_MEC6412384__46__1 and G_MEC6413719__46__1) or G_MEC6411935__46__1 | -
3',5'-bisphosphate nucleotidase | Adenosine 3',5'-bisphosphate + H2O → Phosphate + AMP | cytoplasm | 3.1.3.7, 3.1.3.97 | - | -
Sulfite reductase (NADPH2) | 5 H+ + Sulfite + 3 NADPH → Hydrogen sulfide + 3 NADP+ + 3 H2O | cytoplasm | 1.8.1.2 | G_MEC6409174__46__1 | -
Phosphoadenylyl-sulfate reductase (glutaredoxin) | Glutaredoxin (reduced) + 3'-Phosphoadenylyl sulfate → 2 H+ + Sulfite + Adenosine 3',5'-bisphosphate + Glutaredoxin (oxidized) | cytoplasm | 1.8.4.8 | (G_MEC6412384__46__1 and G_MEC6409114__46__1) or (G_MEC6409163__46__1 and G_MEC6412384__46__1) | -

Genes: G_MEC6408599__46__1, G_MEC6411537__46__1, G_MEC6411613__46__1, G_MEC6408769__46__1, G_MEC6410415__46__1, G_MEC6412384__46__1, G_MEC6413719__46__1, G_MEC6411935__46__1, G_MEC6409174__46__1, G_MEC6412545__46__1, G_MEC6412244__46__1, G_MEC6412077__46__1, G_MEC6411264__46__1, G_MEC6412477__46__1, G_MEC6408115__46__1, G_MEC6412818__46__1, G_MEC6413345__46__1, G_MEC6411428__46__1, G_MEC6411380__46__1, G_MEC6409540__46__1, G_MEC6410979__46__1, G_MEC6410713__46__1, G_MEC6410496__46__1, G_MEC6410203__46__1, G_MEC6409085__46__1, G_MEC6408758__46__1, G_MEC6412401__46__1, G_MEC6412326__46__1, G_MEC6409114__46__1, G_MEC6409163__46__1, G_MEC6412383__46__1, G_MEC6412382__46__1

Subsystem: Cysteine Metabolism